One subsystem of B_wexlerae (DriesClose/Validation-PaRMMoSaHN), a genome-scale metabolic model of an organism or community that the file does not name: 4 reactions and 7 genes.

1. N-Acetyl-D-glucosamine-6-phosphate amidohydrolase, EC 3.5.1.25, 3.5.1.80
   H2O + N-Acetyl-D-glucosamine 6-phosphate => Acetate + D-Glucosamine phosphate  (cytosol)
   Genes: KMAKEL_06945 or KMAKEL_08510

2. N-Acetyl-D-galactosamine 6-phosphate amidohydrolase, EC 3.5.1.25, 3.5.1.80
   H2O + N-Acetyl-D-galactosamine 6-phosphate <=> Acetate + D-Galactosamine 6-phosphate  (cytosol)
   Genes: KMAKEL_06945 or KMAKEL_08510

3. ATP:D-tagatose-6-phosphate 1-phosphotransferase, EC 2.7.1.11
   ATP + D-Tagatose 6-phosphate => H+ + ADP + D-Tagatose 1,6-biphosphate  (cytosol)
   Genes: KMAKEL_06365 or KMAKEL_07600 or KMAKEL_17860

4. D-tagatose 1,6-bisphosphate D-glyceraldehyde-3-phosphate-lyase (glycerone-phosphate-forming), EC 4.1.2.40
   D-Tagatose 1,6-biphosphate <=> Glycerone-phosphate + Glyceraldehyde3-phosphate  (cytosol)
   Genes: KMAKEL_03410 or KMAKEL_08485

Genes: KMAKEL_03410, KMAKEL_08485, KMAKEL_06945, KMAKEL_08510, KMAKEL_06365, KMAKEL_07600, KMAKEL_17860

Subsystem: N-acetyl-D-galactosamine degradation